Glycolysis / Gluconeogenesis in Variovorax paradoxus EPS
Subsystem of EMBL GEMs Variovorax paradoxus EPS, a genome-scale metabolic model of Variovorax paradoxus EPS. It holds 23 reactions and 33 genes.
The model file names no subsystems; reactions are grouped by the subsystem or pathway that their identifiers have in BiGG, VMH, KEGG or MetaCyc, so a group may be only a fragment of its pathway.

- Ethanol + NADP+ <=> Acetaldehyde + H+ + NADPH in the cytosol. Alcohol dehydrogenase (ethanol, NADP) (EC 1.1.1.1, 1.1.1.184, 1.1.1.2), encoded by WP_013541447.1.
- D-Glycerate 2-phosphate <=> H2O + Phosphoenolpyruvate in the cytosol. Enolase (EC 4.2.1.11), encoded by WP_013540608.1.
- ADP + H+ + Phosphoenolpyruvate => ATP + Pyruvate in the cytosol. Pyruvate kinase (EC 2.7.1.40), encoded by WP_013539986.1 or WP_013543552.1 or WP_013544165.1.
- CoA + NAD+ + Pyruvate => Acetyl-CoA + CO2 + NADH in the cytosol. Pyruvate dehydrogenase (EC 2.3.1.12), encoded by (WP_013542127.1 and WP_013542139.1 and WP_013542140.1) or (WP_013542137.1 and WP_013542139.1 and WP_013542140.1).
- ATP + H2O + Pyruvate => AMP + 2 H+ + Phosphoenolpyruvate + Phosphate in the cytosol. Phosphoenolpyruvate synthase (EC 2.7.9.2), encoded by WP_013540522.1 or WP_013543983.1.
- Beta D glucose 6 phosphate <=> D-Fructose 6-phosphate in the cytosol. Glucose 6 phosphate isomerase (EC 5.3.1.9), encoded by WP_013539650.1.
- D-Fructose 6-phosphate <=> Dihydroxyacetone + Glyceraldehyde 3-phosphate in the cytosol. Fructose 6-phosphate aldolase (EC 4.1.2), encoded by WP_013539660.1.
- D-Fructose 1,6-bisphosphate <=> Dihydroxyacetone phosphate + Glyceraldehyde 3-phosphate in the cytosol. Fructose-bisphosphate aldolase (EC 4.1.2.13), encoded by WP_013538856.1 or WP_013544161.1.
- Dihydroxyacetone phosphate <=> Glyceraldehyde 3-phosphate in the cytosol. Triose-phosphate isomerase (EC 5.3.1.1), encoded by WP_041943882.1.
- Glyceraldehyde 3-phosphate + NAD+ + Phosphate <=> 3-Phospho-D-glyceroyl phosphate + H+ + NADH in the cytosol. Glyceraldehyde-3-phosphate dehydrogenase (EC 1.2.1.59), encoded by WP_013544317.1.
- 3-Phospho-D-glycerate + ATP <=> 3-Phospho-D-glyceroyl phosphate + ADP in the cytosol. Phosphoglycerate kinase (EC 2.7.2.3), encoded by WP_013544166.1.
- ATP + D-Fructose 6-phosphate => ADP + D-Fructose 1,6-bisphosphate + H+ in the cytosol. Phosphofructokinase (EC 2.7.1.11), encoded by WP_041943191.1.
- D-Fructose 1,6-bisphosphate + H2O => D-Fructose 6-phosphate + Phosphate in the cytosol. Fructose-bisphosphatase (EC 3.1.3.11), encoded by WP_013542760.1.
- D-Glucose 6-phosphate <=> D-Fructose 6-phosphate in the cytosol. Glucose-6-phosphate isomerase (EC 5.3.1.9), encoded by WP_013539650.1.
- ATP + D-Glucose => ADP + D-Glucose 6-phosphate + H+ in the cytosol. Hexokinase (D-glucose:ATP) (EC 2.7.1.2), encoded by WP_013539509.1 or WP_013540711.1 or WP_013543862.1 or WP_013544083.1.
- GTP + Oxaloacetate => CO2 + GDP + Phosphoenolpyruvate in the cytosol. PEPCK re (EC 4.1.1.32), encoded by WP_013538641.1.
- D-Glycerate 2-phosphate <=> 3-Phospho-D-glycerate in the cytosol. Phosphoglycerate mutase (EC 5.4.2.12), encoded by WP_013543140.1 or WP_013543698.1.
- Glycogen => Branching glycogen in the cytosol. 1,4-alpha-glucan branching enzyme (glycogen -> bglycogen) (EC 2.4.1.18), encoded by WP_013538911.1 or WP_013541418.1.
- Branching glycogen + Phosphate => D-Glucose 1-phosphate in the cytosol. Glycogen phosphorylase (EC 2.4.1.1), encoded by WP_013538906.1.
- ATP + D-Glucose 1-phosphate + H+ => ADPglucose + Diphosphate in the cytosol. Glucose-1-phosphate adenylyltransferase (EC 2.7.7.27), encoded by WP_013538908.1.
- ADPglucose => ADP + Glycogen + H+ in the cytosol. Glycogen synthase (ADPGlc) (EC 2.4.1.21), encoded by WP_013538907.1.
- Glycogen + Phosphate => D-Glucose 1-phosphate in the cytosol. Glycogen phosphorylase, encoded by WP_013538906.1 or WP_013541418.1.
- Branching glycogen => Glycogen in the cytosol. Glycogen debranching enzyme (bglycogen -> glycogen) (EC 2.4.1.18), encoded by WP_013541422.1.

Genes: WP_013541447.1, WP_013540608.1, WP_013539660.1, WP_013538856.1, WP_013544161.1, WP_013542760.1, WP_013539650.1, WP_013544317.1, WP_013538911.1, WP_013541418.1, WP_013538906.1, WP_013538907.1, WP_013541422.1, WP_013538908.1, WP_013539509.1, WP_013540711.1, WP_013543862.1, WP_013544083.1, WP_013542127.1, WP_013542139.1, WP_013542140.1, WP_013542137.1, WP_013538641.1, WP_041943191.1, WP_013544166.1, WP_013543140.1, WP_013543698.1, WP_013540522.1, WP_013543983.1, WP_013539986.1, WP_013543552.1, WP_013544165.1, WP_041943882.1